Starch and sucrose metabolism in Streptomyces albus J1074
Subsystem of KEGG-2 (Salb-GEM), a genome-scale metabolic model of Streptomyces albus J1074. It holds 28 reactions and 38 genes.

1. sucrose glucohydrolase (R00801), EC 3.2.1.10, 3.2.1.20, 3.2.1.26, 3.2.1.48
   H2O + Sucrose <=> D-Glucose + D-Fructose  (system)
   Genes: WP_003947729.1 or WP_003951313.1 or WP_015506861.1
   Note: Included by getKEGGModelFromOrganism (using HMMs)

2. maltose glucohydrolase (R00028), EC 3.2.1.20
   H2O + Maltose <=> 2 D-Glucose  (system)
   Genes: WP_003947729.1
   Note: Included by getKEGGModelFromOrganism (using HMMs)

3. ATP:D-glucose 6-phosphotransferase (R00299), EC 2.7.1.1, 2.7.1.2
   ATP + D-Glucose <=> ADP + D-Glucose 6-phosphate  (system)
   Genes: WP_003947621.1 or WP_003951796.1 or WP_015506693.1 or WP_003949944.1 or WP_010640830.1 or WP_010641289.1 or WP_010641484.1
   Note: Included by getKEGGModelFromOrganism (using HMMs)

4. alpha-D-glucose 1,6-phosphomutase (R08639), EC 5.4.2.2, 5.4.2.5
   D-Glucose 1-phosphate <=> D-Glucose 6-phosphate  (system)
   Genes: WP_015508239.1 or WP_015507215.1
   Note: Included by getKEGGModelFromOrganism (using HMMs)

5. Maltose:phosphate 1-beta-D-glucosyltransferase (R01555), EC 2.4.1.8
   Orthophosphate + Maltose <=> D-Glucose + beta-D-Glucose 1-phosphate  (system)
   Genes: WP_015507153.1
   Note: Included by getKEGGModelFromOrganism (using HMMs)

6. alpha,alpha-Trehalose:orthophosphate beta-D-glucosyltransferase (R02727), EC 2.4.1.64
   Orthophosphate + alpha,alpha-Trehalose <=> D-Glucose + beta-D-Glucose 1-phosphate  (system)
   Genes: WP_015507153.1
   Note: Included by getKEGGModelFromOrganism (using HMMs)

7. ATP:D-fructose 6-phosphotransferase (R00760), EC 2.7.1.1, 2.7.1.4
   ATP + D-Fructose => ADP + D-Fructose 6-phosphate  (system)
   Genes: WP_003951721.1
   Note: Included by getKEGGModelFromOrganism (using HMMs)

8. protein-Npi-phospho-L-histidine:sugar phosphotransferase (R00811), EC 2.7.1.211
   Sucrose + Protein N(pi)-phospho-L-histidine => Protein histidine + Sucrose 6-phosphate  (system)
   Genes: WP_003949964.1
   Note: Included by getKEGGModelFromOrganism (using HMMs)

9. Sucrose 6-phosphate fructohydrolase (R03921), EC 3.2.1.26
   H2O + Sucrose 6-phosphate => D-Glucose 6-phosphate + D-Fructose  (system)
   Genes: WP_015506861.1
   Note: Included by getKEGGModelFromOrganism (using HMMs)

10. 6-phospho-beta-D-glucosyl-(1->4)-D-glucose 6-phosphoglucohydrolase (R00839), EC 3.2.1.86
   H2O + 6-Phospho-beta-D-glucosyl-(1,4)-D-glucose => D-Glucose + D-Glucose 6-phosphate  (system)
   Genes: WP_003948089.1 or WP_003947975.1
   Note: Included by getKEGGModelFromOrganism (using HMMs)

11. Isomaltose 6-alpha-D-glucanohydrolase (R01718), EC 3.2.1.10
   H2O + Isomaltose => D-Glucose + alpha-D-Glucose  (system)
   Genes: WP_003947729.1 or WP_003951313.1
   Note: Included by getKEGGModelFromOrganism (using HMMs)

12. UDPglucose:D-glucose-6-phosphate 1-alpha-D-glucosyltransferase (R02737), EC 2.4.1.15
   UDP-glucose + alpha-D-Glucose 6-phosphate <=> UDP + alpha,alpha'-Trehalose 6-phosphate  (system)
   Genes: WP_003949952.1
   Note: Included by getKEGGModelFromOrganism (using HMMs)

13. alpha,alpha-Trehalose-6-phosphate phosphoglucohydrolase (R00837), EC 3.2.1.93, 3.2.1.122
   H2O + alpha,alpha'-Trehalose 6-phosphate => D-Glucose + D-Glucose 6-phosphate  (system)
   Genes: WP_003947729.1 or WP_003951313.1
   Note: Included by getKEGGModelFromOrganism (using HMMs)

14. D-Glucoside glucohydrolase (R03527), EC 3.2.1.21
   H2O + beta-D-Glucoside => D-Glucose + ROH  (system)
   Genes: WP_003950380.1 or WP_015507853.1 or WP_003946778.1 or WP_015507759.1 or WP_003947872.1 or WP_003952189.1
   Note: Included by getKEGGModelFromOrganism (using HMMs)

15. R11308, EC 3.2.1.4, 3.2.1.91
   Cellodextrin <=> Cellobiose  (system)
   Genes: WP_015507315.1
   Note: Included by getKEGGModelFromOrganism (using HMMs)

16. 1,4-beta-D-Glucan glucohydrolase (R02887), EC 3.2.1.21, 3.2.1.74
   Cellodextrin + (n-2) C00001 <=> Cellobiose + (n-2) C00031  (system)
   Genes: WP_003950380.1 or WP_015507853.1 or WP_003946778.1 or WP_015507759.1 or WP_003947872.1 or WP_003952189.1
   Note: Included by getKEGGModelFromOrganism (using HMMs). With undefined stoichiometry reaction

17. R11311, EC 3.2.1.65
   Levan => Levanbiose  (system)
   Genes: WP_003951730.1
   Note: Included by getKEGGModelFromOrganism (using HMMs)

18. Maltose alpha-D-glucosylmutase (R01557), EC 5.4.99.16
   Maltose <=> alpha,alpha-Trehalose  (system)
   Genes: WP_003947729.1 or WP_003950951.1
   Note: Included by getKEGGModelFromOrganism (using HMMs)

19. 4-alpha-D-[(1->4)-alpha-D-glucano]trehalose glucanohydrolase (trehalose-producing) (R11256), EC 3.2.1.141
   H2O + 1-alpha-D-[(1->4)-alpha-D-Glucosyl](n-1)-alpha-D-glucopyranoside <=> alpha,alpha-Trehalose + Maltodextrin  (system)
   Genes: WP_015506888.1
   Note: Included by getKEGGModelFromOrganism (using HMMs)

20. maltodextrin 1-alpha-D-glucosylmutase (R01824), EC 5.4.99.15
   Maltodextrin <=> 1-alpha-D-[(1->4)-alpha-D-Glucosyl](n-1)-alpha-D-glucopyranoside  (system)
   Genes: WP_015506887.1
   Note: Included by getKEGGModelFromOrganism (using HMMs)

21. maltodextrin maltohydrolase (R11262), EC 3.2.1.1, 3.2.1.2, 3.2.1.133
   H2O + Maltodextrin <=> Maltose  (system)
   Genes: WP_015507988.1 or WP_003947729.1 or WP_003950951.1
   Note: Included by getKEGGModelFromOrganism (using HMMs)

22. 1,4-alpha-D-Glucan maltohydrolase (R02112), EC 3.2.1.1, 3.2.1.2, 3.2.1.133
   Starch <=> Maltose + Dextrin  (system)
   Genes: WP_015507988.1 or WP_003947729.1 or WP_003950951.1
   Note: Included by getKEGGModelFromOrganism (using HMMs)

23. ATP:alpha-maltose 1-phosphotransferase (R09945), EC 2.7.1.175
   ATP + Maltose <=> ADP + alpha-Maltose 1-phosphate  (system)
   Genes: WP_003950950.1
   Note: Included by getKEGGModelFromOrganism (using HMMs)

24. alpha-maltose 1-phosphate:(1->4)-alpha-D-glucan 4-alpha-D-maltosyltransferase (R09994), EC 2.4.99.16
   alpha-Maltose 1-phosphate + C00718(n) <=> Orthophosphate + C00718(n+2)  (system)
   Genes: WP_015507081.1
   Note: Included by getKEGGModelFromOrganism (using HMMs). With undefined stoichiometry reaction

25. 1,4-alpha-D-Glucan:1,4-alpha-D-glucan 6-alpha-D-(1,4-alpha-D-glucano)-transferase (R02110), EC 2.4.1.18
   Amylose <=> Starch  (system)
   Genes: WP_015507082.1
   Note: Included by getKEGGModelFromOrganism (using HMMs)

26. 1,4-alpha-D-Glucan:orthophosphate alpha-D-glucosyltransferase (R02111), EC 2.4.1.1
   Orthophosphate + Starch <=> D-Glucose 1-phosphate + Amylose  (system)
   Genes: WP_015507080.1 or WP_015507887.1 or WP_015507989.1 or WP_003950962.1 or WP_003951612.1
   Note: Included by getKEGGModelFromOrganism (using HMMs)

27. 1,4-alpha-D-Glucan:1,4-alpha-D-glucan 4-alpha-D-glycosyltransferase (R05196), EC 2.4.1.25
   Amylose + n C00031 <=> n C00208  (system)
   Genes: WP_015507887.1
   Note: Included by getKEGGModelFromOrganism (using HMMs). With undefined stoichiometry reaction

28. R11261, EC 3.2.1.68
   Starch + n C00001 <=> (n+1) C01935  (system)
   Genes: WP_003950962.1 or WP_003951612.1
   Note: Included by getKEGGModelFromOrganism (using HMMs). With undefined stoichiometry reaction

Genes: WP_003947729.1, WP_003947621.1, WP_003951796.1, WP_015506693.1, WP_003949944.1, WP_010640830.1, WP_010641289.1, WP_010641484.1, WP_003951721.1, WP_003951313.1, WP_015506861.1, WP_003949964.1, WP_003948089.1, WP_003947975.1, WP_015507153.1, WP_003950951.1, WP_015506887.1, WP_015507082.1, WP_015507080.1, WP_015507887.1, WP_015507989.1, WP_003950962.1, WP_003951612.1, WP_015507988.1, WP_003949952.1, WP_003950380.1, WP_015507853.1, WP_003946778.1, WP_015507759.1, WP_003947872.1, WP_003952189.1, WP_015508239.1, WP_015507215.1, WP_003950950.1, WP_015506888.1, WP_015507315.1, WP_003951730.1, WP_015507081.1